A KEGG organism pathway
Organism: Vibrio vulnificus MO6-24/O (Prokaryotes > Bacteria > other Gammaproteobacteria > Vibrio)
Derived from the reference map by orthology, which does not show that the pathway is active here.
Only part of this genome's gene assignments is listed here.

Reaction sequence 1:
1) 3-Phospho-D-glycerate => 3-Phosphonooxypyruvate. 3-Phospho-D-glycerate + NAD+ <=> 3-Phosphonooxypyruvate + NADH + H+ (R01513, EC 1.1.1.95). Catalysed by D-3-phosphoglycerate dehydrogenase / 2-oxoglutarate reductase: VVMO6_00454, VVMO6_04368.
2) 3-Phosphonooxypyruvate => O-Phospho-L-serine. O-Phospho-L-serine + 2-Oxoglutarate <=> 3-Phosphonooxypyruvate + L-Glutamate (R04173, EC 2.6.1.52). Catalysed by phosphoserine aminotransferase: VVMO6_01765.
3) O-Phospho-L-serine => L-Serine. O-Phospho-L-serine + H2O <=> L-Serine + Orthophosphate (R00582, EC 3.1.3.3). Catalysed by phosphoserine phosphatase: VVMO6_00627.

Reaction sequence 2 (genes listed for only part of it):
1) Glycine => L-Serine. 5,10-Methylenetetrahydrofolate + Glycine + H2O <=> Tetrahydrofolate + L-Serine (R00945, EC 2.1.2.1). Catalysed by glycine hydroxymethyltransferase: VVMO6_02320, VVMO6_03687.
2) L-Serine => Hydroxypyruvate. L-Serine + Glyoxylate <=> Hydroxypyruvate + Glycine (R00588, EC 2.6.1.45). Catalysed by alanine-glyoxylate transaminase / serine-glyoxylate transaminase / serine-pyruvate transaminase: VVMO6_00355.
3) Hydroxypyruvate => D-Glycerate. D-Glycerate + NAD+ <=> Hydroxypyruvate + NADH + H+ (R01388, EC 1.1.1.29). Catalysed by glycerate dehydrogenase: VVMO6_00389.
4) D-Glycerate => 2-Phospho-D-glycerate. Reaction R08572.
5) 2-Phospho-D-glycerate <=> Phosphoenolpyruvate. 2-Phospho-D-glycerate <=> Phosphoenolpyruvate + H2O (R00658, EC 4.2.1.11). Catalysed by enolase 1/2/3: VVMO6_00488.
6) Phosphoenolpyruvate => Oxaloacetate. Orthophosphate + Oxaloacetate <=> H2O + Phosphoenolpyruvate + CO2 (R00345, EC 4.1.1.31). Catalysed by phosphoenolpyruvate carboxylase: VVMO6_00310.
7) Oxaloacetate => (S)-Malate. (S)-Malate + NAD+ <=> Oxaloacetate + NADH + H+ (R00342, EC 1.1.1.37). Catalysed by malate dehydrogenase: VVMO6_02669.
8) (S)-Malate => L-Malyl-CoA. Reaction R01256.
9) L-Malyl-CoA => Glyoxylate. Reaction R00473.
10) Glyoxylate => Glycine. Reaction R00588 (VVMO6_00355), as in step 2 of reaction sequence 2.

Reaction sequence 3 (genes listed for only part of it):
1) Formaldehyde => Glycerone. Reaction R01440.
2) Glycerone => Glycerone phosphate. Reaction R01011.
3) Glycerone phosphate <=> D-Fructose 1,6-bisphosphate. D-Fructose 1,6-bisphosphate <=> Glycerone phosphate + D-Glyceraldehyde 3-phosphate (R01068, EC 4.1.2.13). Catalysed by fructose-bisphosphate aldolase, class II: VVMO6_00449.
4) D-Fructose 1,6-bisphosphate => D-Fructose 6-phosphate. D-Fructose 1,6-bisphosphate + H2O <=> D-Fructose 6-phosphate + Orthophosphate (R00762, EC 3.1.3.11). Catalysed by fructose-1,6-bisphosphatase II: VVMO6_00293; fructose-1,6-bisphosphatase I: VVMO6_02702.

Further reactions:
Acetate <=> Acetyl phosphate. ATP + Acetate <=> ADP + Acetyl phosphate (R00315, EC 2.7.2.1). Catalysed by acetate kinase: VVMO6_01096, VVMO6_03645.
Acetyl phosphate <=> Acetyl-CoA. Acetyl-CoA + Orthophosphate <=> CoA + Acetyl phosphate (R00230, EC 2.3.1.8). Catalysed by phosphate acetyltransferase: VVMO6_01095.
Acetate <=> Acetyl-CoA. ATP + Acetate + CoA <=> AMP + Diphosphate + Acetyl-CoA (R00235, EC 6.2.1.1). Catalysed by acetyl-CoA synthetase: VVMO6_00187.
(2R)-3-Sulfolactate => 3-Sulfopyruvate. (2R)-3-Sulfolactate + NAD+ <=> 3-Sulfopyruvate + NADH + H+ (R07136, EC 1.1.1.37). Catalysed by malate dehydrogenase: VVMO6_02669.
D-Fructose 6-phosphate => D-Fructose 1,6-bisphosphate. ATP + D-Fructose 6-phosphate <=> ADP + D-Fructose 1,6-bisphosphate (R00756, EC 2.7.1.11). Catalysed by 6-phosphofructokinase 1: VVMO6_00207.
L-Serine => 5,10-Methylenetetrahydromethanopterin. L-Serine + 5,6,7,8-Tetrahydromethanopterin <=> 5,10-Methylenetetrahydromethanopterin + Glycine + H2O (R09099, EC 2.1.2.1). Catalysed by glycine hydroxymethyltransferase: VVMO6_02320, VVMO6_03687.
2-Phospho-D-glycerate <=> 3-Phospho-D-glycerate (R01518, EC 5.4.2.12). Catalysed by 2,3-bisphosphoglycerate-independent phosphoglycerate mutase: VVMO6_00230.
Formate => CO2. Formate + NAD+ <=> H+ + CO2 + NADH (R00519, EC 1.17.1.9). Catalysed by formate dehydrogenase major subunit: VVMO6_01495, VVMO6_03161; formate dehydrogenase iron-sulfur subunit: VVMO6_01496; formate dehydrogenase subunit gamma: VVMO6_01497.
Pyruvate => Phosphoenolpyruvate. ATP + Pyruvate + H2O <=> AMP + Phosphoenolpyruvate + Orthophosphate (R00199, EC 2.7.9.2). Catalysed by pyruvate, water dikinase: VVMO6_03459.
S-(Hydroxymethyl)glutathione => S-Formylglutathione. S-(Hydroxymethyl)glutathione + NAD+ <=> S-Formylglutathione + NADH + H+ (R06983, EC 1.1.1.284). Catalysed by S-(hydroxymethyl)glutathione dehydrogenase / alcohol dehydrogenase: VVMO6_02378.
S-Formylglutathione => Formate. S-Formylglutathione + H2O <=> Formate + Glutathione (R00527, EC 3.1.2.12). Catalysed by S-formylglutathione hydrolase: VVMO6_02379.
Trimethylamine N-oxide => Trimethylamine. Trimethylamine + 2 Ferricytochrome c + H2O <=> Trimethylamine N-oxide + 2 Ferrocytochrome c + 2 H+ (R02560, EC 1.7.2.3). Catalysed by trimethylamine-N-oxide reductase (cytochrome c): VVMO6_01839.

Other genes on the map:
VVMO6_01840: cytochrome c-type protein NapC [K03532]
VVMO6_01007: functional role page for Chaperone protein TorD [K03533]

Name of this pathway: Methane metabolism - Vibrio vulnificus MO6-24/O
KEGG pathway vvm00680
Class: Metabolism > Energy metabolism

Modules complete in this genome:
Serine biosynthesis, glycerate-3P => serine (M00020)
